Cardiolipin Biosynthesis CL(i-14:0/i-12:0/a-21:0/a-17:0) (SMP0061722, PW062674)

Organism: Homo sapiens
Category: Disease

Description
Cardiolipin (CL) is an important component of the inner mitochondrial membrane where it constitutes about 20% of the total lipid composition. It is essential for the optimal function of numerous enzymes that are involved in mitochondrial energy metabolism. (Wikipedia) Cardiolipin biosynthesis occurs mainly in the mitochondria, but there also exists an alternative synthesis route for CDP-diacylglycerol that takes place in the endoplasmic reticulum. This second route may supplement this pathway. All membrane-localized enzymes are coloured dark green in the image. First, dihydroxyacetone phosphate (or glycerone phosphate) from glycolysis is used by the cytosolic enzyme glycerol-3-phosphate dehydrogenase [NAD(+)] to synthesize sn-glycerol 3-phosphate. Second, the mitochondrial outer membrane enzyme glycerol-3-phosphate acyltransferase esterifies an acyl-group to the sn-1 position of sn-glycerol 3-phosphate to form 1-acyl-sn-glycerol 3-phosphate (lysophosphatidic acid or LPA). Third, the enzyme 1-acyl-sn-glycerol-3-phosphate acyltransferase converts LPA into phosphatidic acid (PA or 1,2-diacyl-sn-glycerol 3-phosphate) by esterifying an acyl-group to the sn-2 position of the glycerol backbone. PA is then transferred to the inner mitochondrial membrane to continue cardiolipin synthesis. Fourth, magnesium-dependent phosphatidate cytidylyltransferase catalyzes the conversion of PA into CDP-diacylglycerol. Fifth, CDP-diacylglycerol--glycerol-3-phosphate 3-phosphatidyltransferase synthesizes phosphatidylglycerophosphate (PGP). Sixth, phosphatidylglycerophosphatase and protein-tyrosine phosphatase dephosphorylates PGP to form phosphatidylglycerol (PG). Last, cardiolipin synthase catalyzes the synthesis of cardiolipin by transferring a phosphatidyl group from a second CDP-diacylglycerol to PG. It requires a divalent metal cation cofactor. Newly synthesized cardiolipins undergo remodeling, a process carried out by the enzyme tafazzin. A mutated tafazzin gene disrupts this post-synthetic remodeling and causes Barth syndrome (BTHS), an X-linked human disease (PMID: 16973164). BTHS patients seem to lack acyl specificity and consequently, many potential cardiolipin species can exist (PMID: 16226238).

Proteins
Phosphatidate cytidylyltransferase 2 (CDS2, O95674); Cardiolipin synthase (CRLS1, Q9UJA2); CDP-diacylglycerol--glycerol-3-phosphate 3-phosphatidyltransferase, mitochondrial (PGS1, Q32NB8); Glycerol-3-phosphate acyltransferase 1, mitochondrial (GPAM, Q9HCL2); Glycerol-3-phosphate dehydrogenase [NAD(+)], cytoplasmic (GPD1, P21695); Phosphatidylglycerophosphatase and protein-tyrosine phosphatase 1 (PTPMT1, Q8WUK0); 1-acyl-sn-glycerol-3-phosphate acyltransferase epsilon (AGPAT5, Q9NUQ2)

Metabolites
CDP-DG(a-21:0/a-17:0); CDP-DG(i-14:0/i-12:0); CL(i-14:0/i-12:0/a-21:0/a-17:0); Coenzyme A; Cytidine monophosphate; Cytidine triphosphate; Dihydroxyacetone phosphate; Glycerol 3-phosphate; Hydrogen Ion; Isododecanoyl-CoA; Isotetradecanoyl-CoA; LPA(i-14:0/0:0); NAD; NADH; PA(i-14:0/i-12:0); PG(i-14:0/i-12:0); PGP(i-14:0/i-12:0); Phosphate; Pyrophosphate; Water

Reactions
1. NADH + Dihydroxyacetone phosphate + Hydrogen Ion => NAD + Glycerol 3-phosphate; catalyst: Glycerol-3-phosphate dehydrogenase [NAD(+)], cytoplasmic (GPD1)
2. Isotetradecanoyl-CoA + Glycerol 3-phosphate => Coenzyme A + LPA(i-14:0/0:0); catalyst: Glycerol-3-phosphate acyltransferase 1, mitochondrial (GPAM)
3. LPA(i-14:0/0:0) + Isododecanoyl-CoA => Coenzyme A + PA(i-14:0/i-12:0); catalyst: 1-acyl-sn-glycerol-3-phosphate acyltransferase epsilon (AGPAT5)
4. PA(i-14:0/i-12:0) + Cytidine triphosphate => CDP-DG(i-14:0/i-12:0) + Pyrophosphate; catalyst: Phosphatidate cytidylyltransferase 2 (CDS2); EC 2.7.7.41
5. CDP-DG(i-14:0/i-12:0) + Glycerol 3-phosphate => Cytidine monophosphate + PGP(i-14:0/i-12:0); catalyst: CDP-diacylglycerol--glycerol-3-phosphate 3-phosphatidyltransferase, mitochondrial (PGS1); EC 2.7.8.5
6. Water + PGP(i-14:0/i-12:0) => PG(i-14:0/i-12:0) + Phosphate; catalyst: Phosphatidylglycerophosphatase and protein-tyrosine phosphatase 1 (PTPMT1)
7. PG(i-14:0/i-12:0) + CDP-DG(a-21:0/a-17:0) => Cytidine monophosphate + CL(i-14:0/i-12:0/a-21:0/a-17:0); catalyst: Cardiolipin synthase (CRLS1)

Linked pathways
Glycolysis via Dihydroxyacetone phosphate

References
PMID 16678169, PMID 21173190, PMID 22409430, PMID 18238778, PMID 16460752, PMID 24549054, PMID 7772607, PMID 14702039, PMID 17974005